Propanoate Metabolism (SMP0645106)

Organism: Ochrobactrum intermedium LMG 3301
Category: Metabolite Pathway / Metabolic
Propagated by homology from SMP0000957

Description
Starting from L-threonine, this compound is deaminated through a threonine deaminase resulting in a hydrogen ion, a water molecule and a (2z)-2-aminobut-2-enoate. The latter compound then isomerizes to a 2-iminobutanoate, This compound then reacts spontaneously with hydrogen ion and a water molecule resulting in a ammonium and a 2-Ketobutyric acid. The latter compound interacts with CoA through a pyruvate formate-lyase / 2-ketobutyrate formate-lyase resulting in a formic acid and a propionyl-CoA. Propionyl-CoA can then be processed either into a 2-methylcitric acid or into a propanoyl phosphate. Propionyl-CoA interacts with oxalacetic acid and a water molecule through a 2-methylcitrate synthase resulting in a hydrogen ion, a CoA and a 2-Methylcitric acid.The latter compound is dehydrated through a 2-methylcitrate dehydratase resulting in a water molecule and cis-2-methylaconitate. The latter compound is then dehydrated by a bifunctional aconitate hydratase 2 and 2-methylisocitrate dehydratase resulting in a water molecule and methylisocitric acid. The latter compound is then processed by 2-methylisocitrate lyase resulting in a release of succinic acid and pyruvic acid. Succinic acid can then interact with a propionyl-CoA through a propionyl-CoA:succinate CoA transferase resulting in a propionic acid and a succinyl CoA. Succinyl-CoA is then isomerized through a methylmalonyl-CoA mutase resulting in a methylmalonyl-CoA. This compound is then decarboxylated through a methylmalonyl-CoA decarboxylase resulting in a release of Carbon dioxide and Propionyl-CoA. Propionyl-CoA interacts with a phosphate through a phosphate acetyltransferase / phosphate propionyltransferase resulting in a CoA and a propanoyl phosphate. Propionyl-CoA can react with a phosphate through a phosphate acetyltransferase / phosphate propionyltransferase resulting in a CoA and a propanoyl phosphate. The latter compound is then dephosphorylated through a ADP driven acetate kinase/propionate kinase protein complex resulting in an ATP and Propionic acid. Propionic acid can be processed by a reaction with CoA through a ATP-driven propionyl-CoA synthetase resulting in a pyrophosphate, an AMP and a propionyl-CoA.